Pathway: Chloroalkane and chloroalkene degradation - Pedobacter sp. WC2423
KEGG pathway pedo00625
Organism: Pedobacter sp. WC2423 (Prokaryotes > Bacteria > Bacteroidota > Pedobacter)
Derived from the reference map by orthology, which does not show that the pathway is active here.
Only part of this genome's gene assignments is listed here.
Class: Metabolism > Xenobiotics biodegradation and metabolism

## Reactions
* Chloroacetaldehyde => Chloroacetic acid. Chloroacetaldehyde + NAD+ + H2O <=> Chloroacetic acid + NADH + H+ (R05286, EC 1.2.1.3). Catalysed by aldehyde dehydrogenase (NAD+): AB3G38_03965.
* trans-3-Chloroallyl aldehyde => trans-3-Chloroacrylic acid. trans-3-Chloroallyl aldehyde + H2O <=> trans-3-Chloroacrylic acid + 2 H+ (R05237, EC 1.2.1.3). Catalysed by aldehyde dehydrogenase (NAD+): AB3G38_03965.
* cis-3-Chloroallyl aldehyde => cis-3-Chloroacrylic acid. cis-3-Chloroallyl aldehyde + H2O <=> cis-3-Chloroacrylic acid + 2 H+ (R05238, EC 1.2.1.3). Catalysed by aldehyde dehydrogenase (NAD+): AB3G38_03965.
